Model Exported from COBRA Toolbox (emilpaulitz/PCM): MetaCyc:adenosine nucleotides degradation I
Organism: an organism or community that the file does not name
3 reactions.

- Adenosine 5-monophosphate + H2O, water + H+, proton + 0.44804 prot_standard → Inosine 5-Monophosphate + Ammonia in the chloroplast. AMP aminohydrolase (EC 3.5.4.17, 3.5.4.6), no gene assigned. Evidence and GPR from Uniprot or BRENDA
- H2O, water + H+, proton + Inosine 5-Monophosphate + NAD+ + 0.44804 prot_standard → NADH + Xanthosine 5'-phosphate in the chloroplast. IMP:NAD+ oxidoreductase (EC 1.1.1.205), no gene assigned. Evidence and GPR from Uniprot or BRENDA
- NADH + Xanthosine 5'-phosphate + 0.44804 prot_standard → H2O, water + H+, proton + Inosine 5-Monophosphate + NAD+ in the chloroplast. IMP:NAD+ oxidoreductase (reversible) (EC 1.1.1.205), no gene assigned. Evidence and GPR from Uniprot or BRENDA